Base excision repair - Corynebacterium pseudotuberculosis 3/99-5
KEGG pathway cpl03410
Organism: Corynebacterium pseudotuberculosis 3/99-5 (Prokaryotes > Bacteria > Actinomycetota > Corynebacterium)
The steps and any description are KEGG's general ones. This genome's genes are matched to them by orthology.
Class: Genetic Information Processing > Replication and repair

## Genes
nth (Cp3995_0209): Endonuclease III [K10773; EC 3.2.2.-, 4.2.99.18]
ung (Cp3995_0932): Uracil-DNA glycosylase [K03648; EC 3.2.2.27]
mutY (Cp3995_1817): A/G-specific DNA glycosylase [K03575; EC 3.2.2.31]
mutM1 (Cp3995_1371): Formamidopyrimidine-DNA glycosylase [K10563; EC 3.2.2.23, 4.2.99.18]
mutM2 (Cp3995_2108): Formamidopyrimidine-DNA glycosylase [K10563; EC 3.2.2.23, 4.2.99.18]
nei (Cp3995_0647): DNA glycosylase [K05522; EC 3.2.2.-, 4.2.99.18]
tagA (Cp3995_0088): DNA-3-methyladenine glycosylase 1 [K01246; EC 3.2.2.20]
mug (Cp3995_0646): G/U mismatch-specific DNA glycosylase [K03649; EC 3.2.2.28]
Cp3995_0467: Endonuclease/Exonuclease/phosphatase family [K01142; EC 3.1.11.2]
xthA (Cp3995_1875): Exodeoxyribonuclease III [K01142; EC 3.1.11.2]
polA (Cp3995_0945): DNA polymerase I [K02335; EC 2.7.7.7]
ligA (Cp3995_0882): NAD-dependent DNA ligase LigA [K01972; EC 6.5.1.2]
